SRR9275397.asm1 (Gibbons-Lab/2021_microbiome_course_data): Fatty acid synthesis
Organism: an organism or community that the file does not name
4 reactions and 7 genes.
The model file names no subsystems; reactions are grouped by the subsystem or pathway that their identifiers have in BiGG, VMH, KEGG or MetaCyc, so a group may be only a fragment of its pathway.

- Dodecanoyl-ACP (n-C12:0ACP) + 2 H+ + Malonyl-[acyl-carrier protein] + Nicotinamide adenine dinucleotide phosphate - reduced => Acyl carrier protein + CO2 + H2O + Nicotinamide adenine dinucleotide phosphate + Cis-tetradec-7-enoyl-[acyl-carrier protein] (n-C14:1) in the cytosol. Fatty acid biosynthesis (n-C14:1), encoded by (k141_108_153 and k141_140_170 and k141_14_70 and k141_78_129) or (k141_108_153 and k141_140_170 and k141_78_129 and k141_87_56). MetaNetX MNXR99417.
- Acetyl-CoA + 23 H+ + 8 Malonyl CoA + 16 Nicotinamide adenine dinucleotide phosphate - reduced => 8 CO2 + 9 Coenzyme A + 7 H2O + 16 Nicotinamide adenine dinucleotide phosphate + Octadecanoate (n-C18:0) in the cytosol. B-ketoacyl synthetase (octadecanoate) (EC 2.3.1.41), encoded by (k141_108_153 and k141_78_129 and k141_87_3 and k141_87_56) or (k141_108_153 and k141_78_129 and k141_84_90 and k141_87_3 and k141_87_56). MetaNetX MNXR100911.
- Acetyl-CoA + 22 H+ + 8 Malonyl CoA + 15 Nicotinamide adenine dinucleotide phosphate - reduced => 8 CO2 + 9 Coenzyme A + 7 H2O + 15 Nicotinamide adenine dinucleotide phosphate + Octadecenoate (n-C18:1) in the cytosol. B-ketoacyl synthetase (n-C18:1), encoded by (k141_108_153 and k141_78_129 and k141_87_3 and k141_87_56) or (k141_108_153 and k141_78_129 and k141_84_90 and k141_87_3 and k141_87_56). MetaNetX MNXR100915.
- Acetyl-CoA + 19 H+ + 7 Malonyl CoA + 13 Nicotinamide adenine dinucleotide phosphate - reduced => 7 CO2 + 8 Coenzyme A + 6 H2O + Hexadecenoate (n-C16:1) + 13 Nicotinamide adenine dinucleotide phosphate in the cytosol. B-ketoacyl synthetase (n-C16:1), encoded by (k141_108_153 and k141_78_129 and k141_87_3 and k141_87_56) or (k141_108_153 and k141_78_129 and k141_84_90 and k141_87_3 and k141_87_56). MetaNetX MNXR100923.